Pathway: ABC transporters - Yersinia enterocolitica WA
KEGG pathway yew02010
Organism: Yersinia enterocolitica WA (Prokaryotes > Bacteria > Enterobacteria > Yersinia)
Projected from a reference pathway through KEGG orthologs, so not all of it need apply to this organism.
Class: Environmental Information Processing > Membrane transport

Interactions and regulation (reference wiring, genes placed by orthology):
- Sulfate/Thiosulfate is linked to the complex of cysA + cysW + cysT + cysP (relation type not given).
- Orthophosphate is linked to the complex of pstB + pstA + pstC + pstS (relation type not given).
- L-Lysine/L-Arginine/L-Ornithine is linked to the complex of hisQ/CH47_1479 [hisQ] + hisM/CH47_1478 [hisM] + hisP (relation type not given).
- L-Glutamine is linked to the complex of CH47_2199 [glnQ] + CH47_2198 [glnP] + CH47_2197 [glnH] (relation type not given).
- Orthophosphoric monoester is linked to the complex of phnC + phnE + phnD (relation type not given).
- L-Histidine is linked to the complex of hisP + hisQ/CH47_1479 [hisQ] + hisM/CH47_1478 [hisM] + hisJ/CH47_1480 [hisJ] (relation type not given).
- Taurine is linked to the complex of CH47_3785 [tauB] + CH47_3786 [tauC] + tauA (relation type not given).
- L-Arginine is linked to the complex of artP + CH47_948 [artQ] + CH47_947 [artM] + CH47_949 [artI] + artJ (relation type not given).
- L-Glutamate/L-Aspartate is linked to the complex of CH47_2362 [gltL] + CH47_2360 [gltJ] + CH47_2361 [gltK] + gltI (relation type not given).
- Thiamine is linked to the complex of thiQ + thiP + thiB (relation type not given).
- Fe3+ is linked to the complex of CH47_2005 [afuC]/CH47_641 [afuC] + CH47_2004 [afuB]/CH47_642 [afuB] + yfuA/CH47_2003 [afuA] (relation type not given).
- Molybdate is linked to the complex of CH47_2270 [modF] + modC + modB + modA (relation type not given).
- L-Cystine is linked to the complex of CH47_1861 [tcyC] + yecS + CH47_1863 [tcyA] (relation type not given).
- L-Amino acid is linked to the complex of CH47_3962 [aapP] + yhdY + CH47_3964 [aapQ] + CH47_3965 [aapJ] (relation type not given).
- Lipoprotein is linked to the complex of lolD + lolC/lolE (relation type not given).
- Putrescine is linked to the complex of CH47_942 [potI] + CH47_940 [potG] + potF + potH (relation type not given).
- Lipopolysaccharide is linked to the complex of lptB + lptG + lptF (relation type not given).
- Heme is linked to the complex of ccmA + ccmB + ccmC (relation type not given).
- Maltose/Maltodextrin is linked to the complex of malK/CH47_3012 [msmX] + CH47_3868 [malG] + CH47_3869 [malF] + malE (relation type not given).
- Betaine/Choline/L-Proline is linked to the complex of proV + CH47_327 [proW] + proX (relation type not given).
- Betaine/Choline/L-Proline is linked to the complex of CH47_2216 [opuA] + CH47_2215 [opuBD]/CH47_2217 [opuBD] + CH47_2218 [opuC] (relation type not given).
- Galactose oligosaccharide/Cyclomaltodextrin/Maltodextrin is linked to malK/CH47_3012 [msmX] (relation type not given).
- L-Valine/L-Leucine/L-Isoleucine is linked to the complex of livF + CH47_3252 [livG] + CH47_3253 [livM] + livH + CH47_3255 [livK] (relation type not given).
- Melibiose/Raffinose/Isomaltotriose is linked to CH47_3012 [msmX] (relation type not given).
- Mannitol/D-Sorbitol is linked to malK/CH47_3012 [msmX] (relation type not given).
- D-Methionine is linked to the complex of metN/CH47_3542 [metN]/CH47_885 [metN] + metI/CH47_3541 [metI]/CH47_886 [metI] + metQ/CH47_3543 [metQ]/CH47_884 [metQ] (relation type not given).
- Urea is linked to the complex of urtE/CH47_2257 [urtE] + urtD + urtC + urtB + CH47_2226 [urtA] (relation type not given).
- Sucrose/Maltose/alpha,alpha-Trehalose is linked to CH47_3012 [msmX] (relation type not given).
- Pectate/D-Galacturonate is linked to the complex of CH47_1317 [togA] + CH47_1318 [togN] + CH47_1319 [togM] + CH47_1316 [togB] (relation type not given).
- Oligopeptide is linked to the complex of CH47_1660 [oppF] + CH47_1661 [oppD] + oppC + oppB + mppA/oppA3 (relation type not given).
- Dipeptide/Heme/5-Aminolevulinate is linked to the complex of CH47_3651 [dppF] + CH47_3650 [dppD] + dppC + CH47_3648 [dppB] + CH47_3647 [dppA] (relation type not given).
- alpha,alpha-Trehalose/Maltose is linked to malK (relation type not given).
- Cellobiose is linked to CH47_3012 [msmX] (relation type not given).
- alpha-1,5-L-Arabinobiose/alpha-1,5-L-Arabinotriose/alpha-1,5-L-Arabinotetraose is linked to CH47_3012 [msmX] (relation type not given).
- Chitobiose is linked to CH47_3012 [msmX] (relation type not given).
- Phospholipid is linked to the complex of CH47_4045 [mlaF]/CH47_651 [mlaF] + CH47_4046 [mlaE]/CH47_650 [mlaE] + CH47_4048 [mlaC] + CH47_4047 [mlaD]/CH47_652 [mlaD] + CH47_4049 [mlaB] (relation type not given).
- Vitamin B12 is linked to the complex of btuD + CH47_1630 [btuC] + CH47_2747 [btuF] (relation type not given).
- Coelichelin/Fe-enterobactin is linked to the complex of fepB + fepD + CH47_4178 [fepC] + fepG (relation type not given).
- Fe(III)hydroxamate is linked to the complex of CH47_2755 [fhuD] + fhuB + fhuC (relation type not given).
- D-Glucose/D-Mannose is linked to CH47_3012 [msmX] (relation type not given).
- Zinc cation is linked to the complex of CH47_1742 [znuC] + znuB + znuA (relation type not given).
- Fe2+/Manganese is linked to the complex of CH47_1334 [sitB] + CH47_1332 [sitD] + CH47_1333 [sitC] + CH47_1335 [sitA] (relation type not given).
- L-Arabinose is linked to the complex of araG + CH47_1441 [araH] + CH47_1439 [araF] (relation type not given).
- Methyl beta-D-galactoside is linked to the complex of mglA + CH47_2164 [mglC] + mglB (relation type not given).
- D-Xylose is linked to the complex of ccmA + CH47_3611 [xylH] + xylF (relation type not given).
- AI-2/D-Ribose/D-Xylose is linked to the complex of ccmA/CH47_1952 [rbsA] + CH47_1950 [rbsC]/CH47_1951 [rbsC]/CH47_3501 [rbsC] + rbsB/CH47_1953 [rbsB] (relation type not given).
- D-Galactofuranose is linked to the complex of ytfQ + ccmA + CH47_3346 [ytfT]/CH47_3348 [ytfT] (relation type not given).
- Cobalt ion is linked to the complex of cbiQ + cbiM + CH47_2059 [cbiO] + cbiN (relation type not given).
- Nickel is linked to the complex of cbiQ + cbiM + CH47_2059 [cbiO] (relation type not given).
- Erythritol is linked to the complex of ccmA + CH47_2665 [eryF] + CH47_2668 [eryG] (relation type not given).
- AI-2 is linked to the complex of ccmA + CH47_2950 [lsrD] + CH47_2949 [lsrC] + lsrB (relation type not given).
- sn-Glycerol 3-phosphate is linked to the complex of ugpC + CH47_3242 [ugpE] + CH47_3243 [ugpA] + CH47_3244 [ugpB] (relation type not given).

Genes:
- cysP (CH47_592): thiosulfate-binding protein [K02048]
- sbp (CH47_3406): sulfate-binding protein [K23163]
- cysT (CH47_593): sulfate ABC transporter, permease protein CysT [K02046]
- cysW (CH47_594): sulfate ABC transporter, permease protein CysW [K02047]
- cysA (CH47_595): sulfate ABC transporter, ATP-binding family protein [K02045; EC 7.3.2.3]
- tauA (CH47_3784): taurine ABC transporter, periplasmic binding protein [K15551]
- CH47_3786: binding--dependent transport system inner membrane component family protein [K15552]
- CH47_3785: ABC transporter family protein [K10831; EC 7.6.2.7]
- modA (CH47_2267): molybdate ABC transporter, periplasmic molybdate-binding protein [K02020]
- modB (CH47_2266): molybdate ABC transporter, permease protein [K02018]
- modC (CH47_2265): molybdate ABC transporter, ATP-binding protein [K02017; EC 7.3.2.5]
- CH47_2270: ABC transporter family protein [K05776]
- CH47_2003: hypothetical protein [K02012]
- yfuA (CH47_643): yfuA [K02012]
- CH47_2004: binding--dependent transport system inner membrane component family protein [K02011]
- CH47_642: binding--dependent transport system inner membrane component family protein [K02011]
- CH47_2005: ABC transporter family protein [K02010; EC 7.2.2.7]
- CH47_641: ABC transporter family protein [K02010; EC 7.2.2.7]
- thiB (CH47_2841): thiamin/thiamine pyrophosphate ABC transporter, thiamin/thiamine pyrophospate-binding protein [K02064]
- thiP (CH47_2842): thiamine/thiamine pyrophosphate ABC transporter, permease protein [K02063]
- thiQ (CH47_2844): thiamine ABC transporter, ATP-binding protein [K02062; EC 7.6.2.15]
- potF (CH47_939): putrescine-binding periplasmic protein [K11073]
- CH47_942: binding--dependent transport system inner membrane component family protein [K11074]
- potH (CH47_941): putrescine transport system permease protein PotH [K11075]
- CH47_940: polyamine ABC transporter, ATP-binding family protein [K11076; EC 7.6.2.16]
- proX (CH47_326): glycine betaine-binding periplasmic protein [K02002]
- CH47_327: binding--dependent transport system inner membrane component family protein [K02001]
- proV (CH47_328): glycine betaine/L-proline transport ATP binding subunit [K02000; EC 7.6.2.9]
- CH47_2218: substrate binding domain of ABC-type glycine betaine transport system family protein [K05845]
- CH47_2215: putative osmoprotectant uptake system permease protein yehW [K05846]
- CH47_2217: putative osmoprotectant uptake system permease protein yehY [K05846]
- CH47_2216: ABC transporter family protein [K05847; EC 7.6.2.9]
- malE (CH47_3870): maltose-binding periplasmic protein [K10108]
- CH47_3869: binding--dependent transport system inner membrane component family protein [K10109]
- CH47_3868: binding--dependent transport system inner membrane component family protein [K10110]
- malK (CH47_3871): maltose/maltodextrin import ATP-binding protein MalK [K10111; EC 7.5.2.-]
- CH47_3012: ABC transporter family protein [K10112; EC 7.5.2.-]
- CH47_1316: bacterial extracellular solute-binding family protein [K10192]
- CH47_1319: binding--dependent transport system inner membrane component family protein [K10193]
- CH47_1318: binding--dependent transport system inner membrane component family protein [K10194]
- CH47_1317: ABC transporter family protein [K10195]
- CH47_4048: putative phospholipid-binding protein mlaC [K07323]
- CH47_4047: putative phospholipid ABC transporter-binding protein mlaD [K02067]
- CH47_652: mce related family protein [K02067]
- CH47_4046: putative phospholipid ABC transporter permease protein mlaE [K02066]
- CH47_650: hypothetical protein [K02066]
- CH47_4049: putative phospholipid ABC transporter-binding protein mlaB [K07122]
- CH47_4045: putative phospholipid import ATP-binding protein MlaF [K02065]
- CH47_651: ABC transporter family protein [K02065]
- CH47_1953: ABC sugar (Ribose) transporter, periplasmic substrate-binding subunit [K10439]
- rbsB (CH47_3500): D-ribose-binding periplasmic protein [K10439]
- CH47_1950: branched-chain amino acid transport system / permease component family protein [K10440]
- CH47_1951: branched-chain amino acid transport system / permease component family protein [K10440]
- CH47_3501: branched-chain amino acid transport system / permease component family protein [K10440]
- CH47_1952: ABC transporter family protein [K10441; EC 7.5.2.7]
- ccmA (CH47_3502): heme ABC exporter, ATP-binding protein CcmA [K10441; EC 7.5.2.7]
- CH47_3503: rbsD / FucU transport family protein [K06726; EC 5.4.99.62]
- CH47_1439: periplasmic binding s and sugar binding domain of LacI family protein [K10537]
- CH47_1441: branched-chain amino acid transport system / permease component family protein [K10538]
- araG (CH47_1440): arabinose import ATP-binding protein AraG [K10539; EC 7.5.2.12]
- ytfQ (CH47_3350): ABC transporter periplasmic-binding protein ytfQ [K23508]
- CH47_3346: branched-chain amino acid transport system / permease component family protein [K23509]
- CH47_3348: branched-chain amino acid transport system / permease component family protein [K23509]
- ccmA (CH47_3349): heme ABC exporter, ATP-binding protein CcmA [K10820; EC 7.5.2.9]
- mglB (CH47_2166): D-galactose-binding periplasmic protein [K10540]
- CH47_2164: branched-chain amino acid transport system / permease component family protein [K10541]
- mglA (CH47_2165): galactose/methyl galactoside import ATP-binding protein MglA [K10542; EC 7.5.2.11]
- xylF (CH47_3609): D-xylose ABC transporter, D-xylose-binding protein [K10543]
- CH47_3611: branched-chain amino acid transport system / permease component family protein [K10544]
- ccmA (CH47_3610): heme ABC exporter, ATP-binding protein CcmA [K10545; EC 7.5.2.10]
- CH47_2668: periplasmic binding s and sugar binding domain of LacI family protein [K17202]
- CH47_2665: branched-chain amino acid transport system / permease component family protein [K17203]
- ccmA (CH47_2666): heme ABC exporter, ATP-binding protein CcmA [K17204]
- CH47_3244: bacterial extracellular solute-binding family protein [K05813]
- CH47_3243: binding--dependent transport system inner membrane component family protein [K05814]
- CH47_3242: binding--dependent transport system inner membrane component family protein [K05815]
- ugpC (CH47_3241): sn-glycerol-3-phosphate import ATP-binding protein UgpC [K05816; EC 7.6.2.10]
- pstS (CH47_2548): phosphate ABC transporter, phosphate-binding protein PstS [K02040]
- pstS (CH47_3525): phosphate ABC transporter, phosphate-binding protein PstS [K02040]
- pstC (CH47_3526): phosphate ABC transporter, permease protein PstC [K02037]
- pstA (CH47_3527): phosphate ABC transporter, permease protein PstA [K02038]
- pstB (CH47_3528): phosphate ABC transporter, ATP-binding protein [K02036; EC 7.3.2.1]
- phnD (CH47_2230): phosphonate ABC transporter, periplasmic phosphonate binding protein [K02044]
- phnE (CH47_2228): phosphonate ABC transporter, permease protein PhnE [K02042]
- phnE (CH47_2229): phosphonate ABC transporter, permease protein PhnE [K02042]
- phnC (CH47_2231): phosphonate ABC transporter, ATP-binding protein [K02041; EC 7.3.2.2]
- CH47_1478: amino ABC transporter, permease, 3-TM region, His/Glu/Gln/Arg/opine family domain protein [K10015]
- hisM (CH47_737): histidine transport system permease protein hisM [K10015]
- CH47_1479: amino ABC transporter, permease, 3-TM region, His/Glu/Gln/Arg/opine family domain protein [K10016]
- hisQ (CH47_736): histidine transport system permease protein hisQ [K10016]
- hisP (CH47_738): histidine transport ATP-binding protein HisP [K10017; EC 7.4.2.1]
- CH47_1480: bacterial extracellular solute-binding s, 3 family protein [K10014]
- hisJ (CH47_735): histidine-binding periplasmic protein [K10014]
- CH47_2197: bacterial extracellular solute-binding s, 3 family protein [K10036]
- CH47_2198: amino ABC transporter, permease, 3-TM region, His/Glu/Gln/Arg/opine family domain protein [K10037]
- CH47_2199: ABC transporter family protein [K10038; EC 7.4.2.1]
- artJ (CH47_945): ABC transporter arginine-binding protein 1 [K09996]
- CH47_949: lysine-arginine-ornithine-binding periplasmic family protein [K09997]
- CH47_947: amino ABC transporter, permease, 3-TM region, His/Glu/Gln/Arg/opine family domain protein [K09998]
- CH47_948: amino ABC transporter, permease, 3-TM region, His/Glu/Gln/Arg/opine family domain protein [K09999]
- artP (CH47_950): arginine transport ATP-binding protein ArtP [K10000; EC 7.4.2.1]
- gltI (CH47_2359): glutamate/aspartate periplasmic-binding protein [K10001]
- CH47_2361: amino ABC transporter, permease, 3-TM region, His/Glu/Gln/Arg/opine family domain protein [K10002]
- CH47_2360: amino ABC transporter, permease, 3-TM region, His/Glu/Gln/Arg/opine family domain protein [K10003]
- CH47_2362: ABC transporter family protein [K10004; EC 7.4.2.1]
- CH47_3965: bacterial extracellular solute-binding s, 3 family protein [K09969]
- CH47_3964: amino ABC transporter, permease, 3-TM region, His/Glu/Gln/Arg/opine family domain protein [K09970]
- yhdY (CH47_3963): inner membrane amino-acid ABC transporter permease protein yhdY [K09971]
- CH47_3962: hypothetical protein [K09972; EC 7.4.2.1]
- CH47_1863: bacterial extracellular solute-binding s, 3 family protein [K02424]
- yecS (CH47_1862): inner membrane amino-acid ABC transporter permease protein yecS [K10009]
- CH47_1861: ABC transporter family protein [K10010; EC 7.4.2.1]
- CH47_3255: receptor ligand binding region family protein [K01999]
- livH (CH47_3254): high-affinity branched-chain amino acid transport system permease protein livH [K01997]
- CH47_3253: branched-chain amino acid transport system / permease component family protein [K01998]
- CH47_3252: ABC transporter family protein [K01995]
- livF (CH47_3251): high-affinity branched-chain amino acid transport ATP-binding protein LivF [K01996]
- metQ (CH47_288): D-methionine-binding lipoprotein metQ [K02073]
- CH47_3543: NLPA lipofamily protein [K02073]
- CH47_884: NLPA lipofamily protein [K02073]
- metI (CH47_289): D-methionine transport system permease protein metI [K02072]
- CH47_3541: binding--dependent transport system inner membrane component family protein [K02072]
- CH47_886: binding--dependent transport system inner membrane component family protein [K02072]
- metN (CH47_290): D-methionine ABC transporter, ATP-binding protein [K02071]
- CH47_3542: ABC transporter family protein [K02071]
- CH47_885: ABC transporter family protein [K02071]
- CH47_2226: periplasmic binding domain protein [K11959]
- urtB (CH47_2225): urea ABC transporter, permease protein UrtB [K11960]
- urtC (CH47_2224): urea ABC transporter, permease protein UrtC [K11961]
- urtD (CH47_2223): urea ABC transporter, ATP-binding protein UrtD [K11962]
- urtE (CH47_2222): urea ABC transporter, ATP-binding protein UrtE [K11963]
- CH47_2257: ABC transporter family protein [K11963]
- mppA (CH47_1541): periplasmic murein peptide-binding protein [K15580]
- oppA3 (CH47_1664): periplasmic oligopeptide-binding protein [K15580]
- oppA3 (CH47_1665): periplasmic oligopeptide-binding protein [K15580]
- oppB (CH47_1663): oligopeptide transport system permease protein oppB [K15581]
- oppC (CH47_1662): oligopeptide transport system permease protein oppC [K15582]
- CH47_1661: hypothetical protein [K15583]
- CH47_1660: hypothetical protein [K10823]
- CH47_3647: bacterial extracellular solute-binding s, 5 Middle family protein [K12368]
- CH47_3648: binding--dependent transport system inner membrane component family protein [K12369]
- dppC (CH47_3649): dipeptide transport system permease protein dppC [K12370]
- CH47_3650: hypothetical protein [K12371]
- CH47_3651: hypothetical protein [K12372]
- CH47_1557: bacterial extracellular solute-binding s, 5 Middle family protein [K19226]
- sapB (CH47_1558): peptide transport system permease protein sapB [K19227]
- sapC (CH47_1559): peptide transport system permease protein sapC [K19228]
- CH47_1560: hypothetical protein [K19229]
- sapF (CH47_1561): peptide transport system ATP-binding protein SapF [K19230]
- CH47_848: bacterial extracellular solute-binding s, 5 Middle family protein [K13893]
- yejB (CH47_847): inner membrane ABC transporter permease protein yejB [K13894]
- yejE (CH47_846): inner membrane ABC transporter permease protein yejE [K13895]
- nikE (CH47_845): nickel import ATP-binding protein NikE [K13896]
- fepB (CH47_4181): ferrienterobactin-binding periplasmic protein [K23185]
- fepD (CH47_4180): ferric enterobactin transport system permease protein fepD [K23186]
- fepG (CH47_4179): ferric enterobactin transport system permease protein fepG [K23187]
- CH47_4178: ABC transporter family protein [K23188; EC 7.2.2.17, 7.2.2.-]
- CH47_2755: periplasmic binding family protein [K23227]
- fhuB (CH47_2754): iron(3+)-hydroxamate import system permease protein fhuB [K23228]
- fhuC (CH47_2756): iron(3+)-hydroxamate import ATP-binding protein FhuC [K10829; EC 7.2.2.16]
- CH47_2747: periplasmic binding family protein [K06858]
- CH47_1630: fecCD transport family protein [K06073]
- btuD (CH47_1628): vitamin B12 import ATP-binding protein BtuD [K06074; EC 7.6.2.8]
- znuA (CH47_1741): high-affinity zinc uptake system protein znuA [K09815]
- znuB (CH47_1743): high-affinity zinc uptake system membrane protein znuB [K09816]
- CH47_1742: ABC transporter family protein [K09817; EC 7.2.2.20]
- CH47_1335: periplasmic solute binding family protein [K11604]
- CH47_1333: ABC 3 transport family protein [K11605]
- CH47_1332: ABC 3 transport family protein [K11606]
- CH47_1334: ABC transporter family protein [K11607]
- cbiN (CH47_2061): cobalt transport family protein [K02009]
- cbiM (CH47_2062): cobalamin biosynthesis protein CbiM [K02007]
- cbiQ (CH47_2060): cobalt ABC transporter, permease protein CbiQ [K02008]
- CH47_2059: cobalt ABC transporter, ATP-binding family protein [K02006]
- lsrB (CH47_2951): autoinducer 2-binding protein lsrB [K10555]
- CH47_2949: branched-chain amino acid transport system / permease component family protein [K10556]
- CH47_2950: branched-chain amino acid transport system / permease component family protein [K10557]
- ccmA (CH47_2948): heme ABC exporter, ATP-binding protein CcmA [K10558]
- lolC (CH47_1107): lipo-releasing system transmembrane protein lolC [K09808]
- lolE (CH47_1109): liporeleasing system, transmembrane protein LolE [K09808]
- lolD (CH47_1108): liporeleasing system, ATP-binding protein [K09810; EC 7.6.2.-]
- ccmD (CH47_682): heme exporter protein CcmD [K02196]
- ccmC (CH47_681): heme exporter CcmC family protein [K02195]
- ccmB (CH47_680): heme exporter protein CcmB [K02194]
- ccmA (CH47_679): heme ABC exporter, ATP-binding protein CcmA [K02193; EC 7.6.2.5]
- lptF (CH47_2977): lipopolysaccharide export system permease protein lptF [K07091]
- lptG (CH47_2976): lipopolysaccharide export system permease protein lptG [K11720]
- lptB (CH47_4039): lipopolysaccharide export system ATP-binding protein LptB [K06861; EC 7.5.2.5]
- ftsX (CH47_3258): putative protein insertion permease FtsX [K09811]
- ftsE (CH47_3259): cell division ATP-binding protein FtsE [K09812]
- CH47_1961: ABC transporter family protein [K14698; EC 7.-.-.-]
- CH47_1960: ABC transporter family protein [K14699; EC 7.-.-.-]
- msbA (CH47_992): lipid A export permease/ATP-binding protein MsbA [K11085; EC 7.5.2.6]
- CH47_2497: ABC transporter family protein [K18889]
- mdlB (CH47_2496): multidrug resistance-like ATP-binding protein MdlB [K18890]
- CH47_2387: ABC transporter family protein [K24821]
- CH47_3370: type I secretion system ATPase family protein [K12536]
- cydC (CH47_969): thiol reductant ABC exporter, CydC subunit [K16012]
- cydD (CH47_970): thiol reductant ABC exporter, CydD subunit [K16013]
- CH47_2695: ABC transporter family protein [K05685; EC 7.6.2.-]
- CH47_597: ABC transporter family protein [K05685; EC 7.6.2.-]
- macB (CH47_963): macrolide export ATP-binding/permease protein MacB [K05685; EC 7.6.2.-]
- CH47_3154: ABC transporter family protein [K02471]
